One subsystem of AGORA2 Escherichia coli MS 78 1, a genome-scale metabolic model of Escherichia coli MS 78 1, version 2.01: 1158 reactions (part 2 of 6).

- L-alanyl-L-glutamine [extracellular space] <=> L-alanyl-L-glutamine [periplasm]. L-alanyl-L-glutamine diffusion extracellular to periplasm, no gene assigned.
- L-alanyl-L-glutamine [periplasm] + ATP [cytosol] + Water [cytosol] => ADP [cytosol] + L-alanyl-L-glutamine [cytosol] + proton [cytosol] + hydrogenphosphate [cytosol]. L-alanyl-L-glutamine transport via ABC system, periplasmatic, no gene assigned.
- L-alanyl-L-glutamate [extracellular space] <=> L-alanyl-L-glutamate [periplasm]. L-alanyl-L-glutamate diffusion extracellular to periplasm, no gene assigned.
- L-alanyl-L-glutamate [periplasm] + ATP [cytosol] + Water [cytosol] => ADP [cytosol] + L-alanyl-L-glutamate [cytosol] + proton [cytosol] + hydrogenphosphate [cytosol]. L-alanyl-L-glutamate transport via ABC system, periplasmatic, no gene assigned.
- L-alanylglycine [extracellular space] <=> L-alanylglycine [periplasm]. L-alanylglycine diffusion extracellular to periplasm, no gene assigned.
- L-alanylglycine [periplasm] + ATP [cytosol] + Water [cytosol] => ADP [cytosol] + L-alanylglycine [cytosol] + proton [cytosol] + hydrogenphosphate [cytosol]. L-alanylglycine transport via ABC system, periplasmatic, no gene assigned.
- L-alanyl-L-histidine [extracellular space] <=> L-alanyl-L-histidine [periplasm]. L-alanyl-L-histidine diffusion extracellular to periplasm, no gene assigned.
- L-alanyl-L-histidine [periplasm] + ATP [cytosol] + Water [cytosol] => ADP [cytosol] + L-alanyl-L-histidine [cytosol] + proton [cytosol] + hydrogenphosphate [cytosol]. L-alanyl-L-histidine transport via ABC system, periplasmatic, no gene assigned.
- L-alanyl-L-leucine [extracellular space] <=> L-alanyl-L-leucine [periplasm]. L-alanyl-L-leucine diffusion extracellular to periplasm, no gene assigned.
- L-alanyl-L-leucine [periplasm] + ATP [cytosol] + Water [cytosol] => ADP [cytosol] + L-alanyl-L-leucine [cytosol] + proton [cytosol] + hydrogenphosphate [cytosol]. L-alanyl-L-leucine transport via ABC system, periplasmatic, no gene assigned.
- L-alanyl-L-threonine [extracellular space] <=> L-alanyl-L-threonine [periplasm]. L-alanyl-L-threonine diffusion extracellular to periplasm, no gene assigned.
- L-alanyl-L-threonine [periplasm] + ATP [cytosol] + Water [cytosol] => ADP [cytosol] + L-alanyl-L-threonine [cytosol] + proton [cytosol] + hydrogenphosphate [cytosol]. L-alanyl-L-threonine transport via ABC system, periplasmatic, no gene assigned.
- D-alanine [extracellular space] <=> D-alanine [periplasm]. D-alanine diffusion extracellular to periplasm, no gene assigned.
- D-alanine [periplasm] + proton [periplasm] <=> D-alanine [cytosol] + proton [cytosol]. D-Alanine Transport via Proton Symport, periplasmatic, no gene assigned.
- L-alanine [extracellular space] <=> L-alanine [periplasm]. L-alanine diffusion extracellular to periplasm, no gene assigned.
- L-alanine [periplasm] <=> L-alanine [cytosol]. Transport of Alanine via Pat4, periplasmatic, no gene assigned.
- L-alanine [periplasm] + proton [periplasm] => L-alanine [cytosol] + proton [cytosol]. L-alanine transport in via proton symport, periplasmatic, no gene assigned.
- Allantoin [extracellular space] <=> Allantoin [periplasm]. Allantoin diffusion extracellular to periplasm, no gene assigned.
- Allantoin [periplasm] + proton [periplasm] <=> Allantoin [cytosol] + proton [cytosol]. Allatoin transport in via proton symport, periplasmatic, no gene assigned.
- 4-Hydroxyalprazolam Glucuronide [extracellular space] <=> 4-Hydroxyalprazolam Glucuronide [periplasm]. 4-Hydroxyalprazolam Glucuronide diffusion extracellular to periplasm, no gene assigned.
- 4-Hydroxyalprazolam Glucuronide [periplasm] + proton [periplasm] => 4-Hydroxyalprazolam Glucuronide [cytosol] + proton [cytosol]. Glucuronate transport in via proton symport 4-Hydroxyalprazolam Glucuronide, periplasmatic, no gene assigned.
- 4-Hydroxyalprazolam [cytosol] => 4-Hydroxyalprazolam [periplasm]. beta-glucuronidase reaction product export 4-Hydroxyalprazolam, periplasmatic, no gene assigned.
- 4-Hydroxyalprazolam [extracellular space] <=> 4-Hydroxyalprazolam [periplasm]. 4-Hydroxyalprazolam diffusion extracellular to periplasm, no gene assigned.
- Alpha-Hydroxyalprazolam Glucuronide [extracellular space] <=> Alpha-Hydroxyalprazolam Glucuronide [periplasm]. Alpha-Hydroxyalprazolam Glucuronide diffusion extracellular to periplasm, no gene assigned.
- Alpha-Hydroxyalprazolam Glucuronide [periplasm] + proton [periplasm] => Alpha-Hydroxyalprazolam Glucuronide [cytosol] + proton [cytosol]. Glucuronate transport in via proton symport Alpha-Hydroxyalprazolam Glucuronide, periplasmatic, no gene assigned.
- Alpha-Hydroxyalprazolam [cytosol] => Alpha-Hydroxyalprazolam [periplasm]. beta-glucuronidase reaction product export Alpha-Hydroxyalprazolam, periplasmatic, no gene assigned.
- Alpha-Hydroxyalprazolam [extracellular space] <=> Alpha-Hydroxyalprazolam [periplasm]. Alpha-Hydroxyalprazolam diffusion extracellular to periplasm, no gene assigned.
- Desmethylalfentanil Glucuronide (AM14 Glucuronide) [extracellular space] <=> Desmethylalfentanil Glucuronide (AM14 Glucuronide) [periplasm]. Desmethylalfentanil Glucuronide (AM14 Glucuronide) diffusion extracellular to periplasm, no gene assigned.
- Desmethylalfentanil Glucuronide (AM14 Glucuronide) [periplasm] + proton [periplasm] => Desmethylalfentanil Glucuronide (AM14 Glucuronide) [cytosol] + proton [cytosol]. Glucuronate transport in via proton symport Desmethylalfentanil Glucuronide (AM14 Glucuronide), periplasmatic, no gene assigned.
- Desmethylalfentanil (AM14) [cytosol] => Desmethylalfentanil (AM14) [periplasm]. beta-glucuronidase reaction product export Desmethylalfentanil (AM14), periplasmatic, no gene assigned.
- Desmethylalfentanil (AM14) [extracellular space] <=> Desmethylalfentanil (AM14) [periplasm]. Desmethylalfentanil (AM14) diffusion extracellular to periplasm, no gene assigned.
- AM1c (cyclosporine) [cytosol] => AM1c (cyclosporine) [periplasm]. beta-glucuronidase reaction product export AM1c (cyclosporine), periplasmatic, no gene assigned.
- AM1c (cyclosporine) [extracellular space] <=> AM1c (cyclosporine) [periplasm]. AM1c (cyclosporine) diffusion extracellular to periplasm, no gene assigned.
- AM1c-glucuronide (cyclosporine) [extracellular space] <=> AM1c-glucuronide (cyclosporine) [periplasm]. AM1c-glucuronide (cyclosporine) diffusion extracellular to periplasm, no gene assigned.
- AM1c-glucuronide (cyclosporine) [periplasm] + proton [periplasm] => AM1c-glucuronide (cyclosporine) [cytosol] + proton [cytosol]. Glucuronate transport in via proton symport AM1c-glucuronide (cyclosporine), periplasmatic, no gene assigned.
- N-(4-Hydroxyphenyl)Propanamide Glucuronide (AM5 Glucuronide) [extracellular space] <=> N-(4-Hydroxyphenyl)Propanamide Glucuronide (AM5 Glucuronide) [periplasm]. N-(4-Hydroxyphenyl)Propanamide Glucuronide (AM5 Glucuronide) diffusion extracellular to periplasm, no gene assigned.
- N-(4-Hydroxyphenyl)Propanamide Glucuronide (AM5 Glucuronide) [periplasm] + proton [periplasm] => N-(4-Hydroxyphenyl)Propanamide Glucuronide (AM5 Glucuronide) [cytosol] + proton [cytosol]. Glucuronate transport in via proton symport N-(4-Hydroxyphenyl)Propanamide Glucuronide (AM5 Glucuronide), periplasmatic, no gene assigned.
- N-(4-Hydroxyphenyl)Propanamide (AM5) [cytosol] => N-(4-Hydroxyphenyl)Propanamide (AM5) [periplasm]. beta-glucuronidase reaction product export N-(4-Hydroxyphenyl)Propanamide (AM5), periplasmatic, no gene assigned.
- N-(4-Hydroxyphenyl)Propanamide (AM5) [extracellular space] <=> N-(4-Hydroxyphenyl)Propanamide (AM5) [periplasm]. N-(4-Hydroxyphenyl)Propanamide (AM5) diffusion extracellular to periplasm, no gene assigned.
- Desmethylnoralfentanil Glucuronide (AM6 Glucuronide) [extracellular space] <=> Desmethylnoralfentanil Glucuronide (AM6 Glucuronide) [periplasm]. Desmethylnoralfentanil Glucuronide (AM6 Glucuronide) diffusion extracellular to periplasm, no gene assigned.
- Desmethylnoralfentanil Glucuronide (AM6 Glucuronide) [periplasm] + proton [periplasm] => Desmethylnoralfentanil Glucuronide (AM6 Glucuronide) [cytosol] + proton [cytosol]. Glucuronate transport in via proton symport Desmethylnoralfentanil Glucuronide (AM6 Glucuronide), periplasmatic, no gene assigned.
- Desmethylnoralfentanil (AM6) [cytosol] => Desmethylnoralfentanil (AM6) [periplasm]. beta-glucuronidase reaction product export Desmethylnoralfentanil (AM6), periplasmatic, no gene assigned.
- Desmethylnoralfentanil (AM6) [extracellular space] <=> Desmethylnoralfentanil (AM6) [periplasm]. Desmethylnoralfentanil (AM6) diffusion extracellular to periplasm, no gene assigned.
- Carboxylamiodarone Glucuronide (M19) [extracellular space] <=> Carboxylamiodarone Glucuronide (M19) [periplasm]. Carboxylamiodarone Glucuronide (M19) diffusion extracellular to periplasm, no gene assigned.
- Carboxylamiodarone Glucuronide (M19) [periplasm] + proton [periplasm] => Carboxylamiodarone Glucuronide (M19) [cytosol] + proton [cytosol]. Glucuronate transport in via proton symport Carboxylamiodarone Glucuronide (M19), periplasmatic, no gene assigned.
- Carboxylamiodarone (M12) [cytosol] => Carboxylamiodarone (M12) [periplasm]. beta-glucuronidase reaction product export Carboxylamiodarone (M12), periplasmatic, no gene assigned.
- Carboxylamiodarone (M12) [extracellular space] <=> Carboxylamiodarone (M12) [periplasm]. Carboxylamiodarone (M12) diffusion extracellular to periplasm, no gene assigned.
- Amiodarone Glucuronide (M16) [extracellular space] <=> Amiodarone Glucuronide (M16) [periplasm]. Amiodarone Glucuronide (M16) diffusion extracellular to periplasm, no gene assigned.
- Amiodarone Glucuronide (M16) [periplasm] + proton [periplasm] => Amiodarone Glucuronide (M16) [cytosol] + proton [cytosol]. Glucuronate transport in via proton symport Amiodarone Glucuronide (M16), periplasmatic, no gene assigned.
- Amiodarone [cytosol] => Amiodarone [periplasm]. beta-glucuronidase reaction product export Amiodarone, periplasmatic, no gene assigned.
- Amiodarone [extracellular space] <=> Amiodarone [periplasm]. Amiodarone diffusion extracellular to periplasm, no gene assigned.
- Amantadine M6 Glucuronide [extracellular space] <=> Amantadine M6 Glucuronide [periplasm]. Amantadine M6 Glucuronide diffusion extracellular to periplasm, no gene assigned.
- Amantadine M6 Glucuronide [periplasm] + proton [periplasm] => Amantadine M6 Glucuronide [cytosol] + proton [cytosol]. Glucuronate transport in via proton symport Amantadine M6 Glucuronide, periplasmatic, no gene assigned.
- Oxidation Product Of M3 M6 [cytosol] => Oxidation Product Of M3 M6 [periplasm]. beta-glucuronidase reaction product export Oxidation Product Of M3 M6, periplasmatic, no gene assigned.
- Oxidation Product Of M3 M6 [extracellular space] <=> Oxidation Product Of M3 M6 [periplasm]. Oxidation Product Of M3 M6 diffusion extracellular to periplasm, no gene assigned.
- 4-Aminobenzoylglycine Glucuronide [extracellular space] <=> 4-Aminobenzoylglycine Glucuronide [periplasm]. 4-Aminobenzoylglycine Glucuronide diffusion extracellular to periplasm, no gene assigned.
- 4-Aminobenzoylglycine Glucuronide [periplasm] + proton [periplasm] => 4-Aminobenzoylglycine Glucuronide [cytosol] + proton [cytosol]. Glucuronate transport in via proton symport 4-Aminobenzoylglycine Glucuronide, periplasmatic, no gene assigned.
- 4-Aminobenzoylglycine [cytosol] => 4-Aminobenzoylglycine [periplasm]. beta-glucuronidase reaction product export 4-Aminobenzoylglycine, periplasmatic, no gene assigned.
- 4-Aminobenzoylglycine [extracellular space] <=> 4-Aminobenzoylglycine [periplasm]. 4-Aminobenzoylglycine diffusion extracellular to periplasm, no gene assigned.
- 7-Amino Nitrozepam [extracellular space] <=> 7-Amino Nitrozepam [periplasm]. 7-Amino Nitrozepam diffusion extracellular to periplasm, no gene assigned.
- L-arabinose [extracellular space] <=> L-arabinose [periplasm]. L-arabinose diffusion extracellular to periplasm, no gene assigned.
- L-arabinose [periplasm] + ATP [cytosol] + Water [cytosol] => ADP [cytosol] + L-arabinose [cytosol] + proton [cytosol] + hydrogenphosphate [cytosol]. L-arabinose transport via ABC system, periplasmatic (EC 3.6.3.17), no gene assigned.
- L-arabinose [periplasm] + proton [periplasm] <=> L-arabinose [cytosol] + proton [cytosol]. L-arabinose transport via proton symport, periplasmatic, no gene assigned.
- Arbutin [extracellular space] <=> Arbutin [periplasm]. Arbutin diffusion extracellular to periplasm, no gene assigned.
- Arbutin [periplasm] + Phosphoenolpyruvate [cytosol] => Arbutin 6-phosphate [cytosol] + Pyruvate [cytosol]. arbutin transport via PEP:Pyr PTS, periplasmatic, no gene assigned.
- L-arginine [extracellular space] <=> L-arginine [periplasm]. L-arginine diffusion extracellular to periplasm, no gene assigned.
- L-arginine [periplasm] + Ornithine [cytosol] <=> L-arginine [cytosol] + Ornithine [periplasm]. Y+Lat2 Utilized Transport, periplasmatic, no gene assigned.
- ATP [cytosol] + Water [cytosol] + Ornithine [periplasm] => ADP [cytosol] + proton [cytosol] + Ornithine [cytosol] + hydrogenphosphate [cytosol]. ornithine transport via ABC system, periplasmatic (EC 3.6.3.21), no gene assigned.
- Ornithine [cytosol] + Putrescine [periplasm] <=> Ornithine [periplasm] + Putrescine [cytosol]. putrescine/ornithine antiporter, periplasmatic, no gene assigned.
- Ornithine [extracellular space] <=> Ornithine [periplasm]. Ornithine diffusion extracellular to periplasm, no gene assigned.
- Putrescine [cytosol] => Putrescine [periplasm]. putrescine excretion (cytosol to extracellular), periplasmatic, no gene assigned.
- ATP [cytosol] + Water [cytosol] + Putrescine [periplasm] => ADP [cytosol] + proton [cytosol] + hydrogenphosphate [cytosol] + Putrescine [cytosol]. Putrescine-ABC transport, periplasmatic (EC 3.6.3.31), no gene assigned.
- proton [periplasm] + Putrescine [periplasm] => proton [cytosol] + Putrescine [cytosol]. putrescine transport in via proton symport, periplasmatic, no gene assigned.
- Putrescine [extracellular space] <=> Putrescine [periplasm]. Putrescine diffusion extracellular to periplasm, no gene assigned.
- L-asparagine [extracellular space] <=> L-asparagine [periplasm]. L-asparagine diffusion extracellular to periplasm, no gene assigned.
- L-asparagine [periplasm] + proton [periplasm] <=> L-asparagine [cytosol] + proton [cytosol]. L-asparagine reversible transport via proton symport, periplasmatic, no gene assigned.
- arsenite [extracellular space] <=> arsenite [periplasm]. arsenite diffusion extracellular to periplasm, no gene assigned.
- arsenite [periplasm] <=> arsenite [cytosol]. arsenite transport via diffusion, periplasmatic, no gene assigned.
- arsenate [extracellular space] <=> arsenate [periplasm]. arsenate diffusion extracellular to periplasm, no gene assigned.
- arsenate [periplasm] <=> arsenate [cytosol]. Arsenate transport via permease, periplasmatic, no gene assigned.
- L-aspartate [extracellular space] <=> L-aspartate [periplasm]. L-aspartate diffusion extracellular to periplasm, no gene assigned.
- L-aspartate [periplasm] + ATP [cytosol] + Water [cytosol] => ADP [cytosol] + L-aspartate [cytosol] + proton [cytosol] + hydrogenphosphate [cytosol]. L-aspartate transport via ABC system, periplasmatic (EC 3.6.3.21), no gene assigned.
- L-aspartate [periplasm] + 2 proton [periplasm] => L-aspartate [cytosol] + 2 proton [cytosol]. Aspartate transport via proton symport (2 H) irreversible, periplasmatic, no gene assigned.
- L-aspartate [periplasm] + 3 proton [periplasm] => L-aspartate [cytosol] + 3 proton [cytosol]. L-asparate transport via proton symport (3 H), periplasmatic, no gene assigned.
- atorvastatin-acid [cytosol] => atorvastatin-acid [periplasm]. beta-glucuronidase reaction product export atorvastatin-acid, periplasmatic, no gene assigned.
- atorvastatin-acid [extracellular space] <=> atorvastatin-acid [periplasm]. atorvastatin-acid diffusion extracellular to periplasm, no gene assigned.
- atorvastatin-acyl-glucuronide / G2 [extracellular space] <=> atorvastatin-acyl-glucuronide / G2 [periplasm]. atorvastatin-acyl-glucuronide / G2 diffusion extracellular to periplasm, no gene assigned.
- atorvastatin-acyl-glucuronide / G2 [periplasm] + proton [periplasm] => atorvastatin-acyl-glucuronide / G2 [cytosol] + proton [cytosol]. Glucuronate transport in via proton symport atorvastatin-acyl-glucuronide / G2, periplasmatic, no gene assigned.
- atorvastatin-ether-glucuronide -G1 [extracellular space] <=> atorvastatin-ether-glucuronide -G1 [periplasm]. atorvastatin-ether-glucuronide -G1 diffusion extracellular to periplasm, no gene assigned.
- atorvastatin-ether-glucuronide -G1 [periplasm] + proton [periplasm] => atorvastatin-ether-glucuronide -G1 [cytosol] + proton [cytosol]. Glucuronate transport in via proton symport atorvastatin-ether-glucuronide -G1, periplasmatic, no gene assigned.
- atorvastatin-lactone-ether-glucuronide / G3 [extracellular space] <=> atorvastatin-lactone-ether-glucuronide / G3 [periplasm]. atorvastatin-lactone-ether-glucuronide / G3 diffusion extracellular to periplasm, no gene assigned.
- atorvastatin-lactone-ether-glucuronide / G3 [periplasm] + proton [periplasm] => atorvastatin-lactone-ether-glucuronide / G3 [cytosol] + proton [cytosol]. Glucuronate transport in via proton symport atorvastatin-lactone-ether-glucuronide / G3, periplasmatic, no gene assigned.
- atorvastatin-lactone [cytosol] => atorvastatin-lactone [periplasm]. beta-glucuronidase reaction product export atorvastatin-lactone, periplasmatic, no gene assigned.
- atorvastatin-lactone [extracellular space] <=> atorvastatin-lactone [periplasm]. atorvastatin-lactone diffusion extracellular to periplasm, no gene assigned.
- (R)-3-hydroxybutyrate [extracellular space] <=> (R)-3-hydroxybutyrate [periplasm]. (R)-3-hydroxybutyrate diffusion extracellular to periplasm, no gene assigned.
- (R)-3-hydroxybutyrate [periplasm] <=> (R)-3-hydroxybutyrate [cytosol]. Transport of (R)-3-hydroxybutanoate [extraorganism-cytosol](passive), periplasmatic, no gene assigned.
- Bis-(P-Hydroxy-Phenyl)-Pyridyl-2-Methane Glucuronide [extracellular space] <=> Bis-(P-Hydroxy-Phenyl)-Pyridyl-2-Methane Glucuronide [periplasm]. Bis-(P-Hydroxy-Phenyl)-Pyridyl-2-Methane Glucuronide diffusion extracellular to periplasm, no gene assigned.
- Bis-(P-Hydroxy-Phenyl)-Pyridyl-2-Methane Glucuronide [periplasm] + proton [periplasm] => Bis-(P-Hydroxy-Phenyl)-Pyridyl-2-Methane Glucuronide [cytosol] + proton [cytosol]. Glucuronate transport in via proton symport Bis-(P-Hydroxy-Phenyl)-Pyridyl-2-Methane Glucuronide, periplasmatic, no gene assigned.
- (Bis-(P-Hydroxyphenyl)-Pyridyl-2-Methane [cytosol] => (Bis-(P-Hydroxyphenyl)-Pyridyl-2-Methane [periplasm]. beta-glucuronidase reaction product export (Bis-(P-Hydroxyphenyl)-Pyridyl-2-Methane, periplasmatic, no gene assigned.
- (Bis-(P-Hydroxyphenyl)-Pyridyl-2-Methane [extracellular space] <=> (Bis-(P-Hydroxyphenyl)-Pyridyl-2-Methane [periplasm]. (Bis-(P-Hydroxyphenyl)-Pyridyl-2-Methane diffusion extracellular to periplasm, no gene assigned.
- BILR 355 [cytosol] => BILR 355 [periplasm]. beta-glucuronidase reaction product export BILR 355, periplasmatic, no gene assigned.
- BILR 355 [extracellular space] <=> BILR 355 [periplasm]. BILR 355 diffusion extracellular to periplasm, no gene assigned.
- BILR M10 [extracellular space] <=> BILR M10 [periplasm]. BILR M10 diffusion extracellular to periplasm, no gene assigned.
- BILR M10 [periplasm] + proton [periplasm] => BILR M10 [cytosol] + proton [cytosol]. Glucuronate transport in via proton symport BILR M10, periplasmatic, no gene assigned.
- BILR M12 [extracellular space] <=> BILR M12 [periplasm]. BILR M12 diffusion extracellular to periplasm, no gene assigned.
- BILR M12 [periplasm] + proton [periplasm] => BILR M12 [cytosol] + proton [cytosol]. Glucuronate transport in via proton symport BILR M12, periplasmatic, no gene assigned.
- BILR M14 [cytosol] => BILR M14 [periplasm]. beta-glucuronidase reaction product export BILR M14, periplasmatic, no gene assigned.
- BILR M14 [extracellular space] <=> BILR M14 [periplasm]. BILR M14 diffusion extracellular to periplasm, no gene assigned.
- BILR M15 [extracellular space] <=> BILR M15 [periplasm]. BILR M15 diffusion extracellular to periplasm, no gene assigned.
- BILR M15 [periplasm] + proton [periplasm] => BILR M15 [cytosol] + proton [cytosol]. Glucuronate transport in via proton symport BILR M15, periplasmatic, no gene assigned.
- BILR M16 [extracellular space] <=> BILR M16 [periplasm]. BILR M16 diffusion extracellular to periplasm, no gene assigned.
- BILR M16 [periplasm] + proton [periplasm] => BILR M16 [cytosol] + proton [cytosol]. Glucuronate transport in via proton symport BILR M16, periplasmatic, no gene assigned.
- BILR M7 [cytosol] => BILR M7 [periplasm]. beta-glucuronidase reaction product export BILR M7, periplasmatic, no gene assigned.
- BILR M7 [extracellular space] <=> BILR M7 [periplasm]. BILR M7 diffusion extracellular to periplasm, no gene assigned.
- Bosentan Glucuronide [extracellular space] <=> Bosentan Glucuronide [periplasm]. Bosentan Glucuronide diffusion extracellular to periplasm, no gene assigned.
- Bosentan Glucuronide [periplasm] + proton [periplasm] => Bosentan Glucuronide [cytosol] + proton [cytosol]. Glucuronate transport in via proton symport Bosentan Glucuronide, periplasmatic, no gene assigned.
- Bosentan [cytosol] => Bosentan [periplasm]. beta-glucuronidase reaction product export Bosentan, periplasmatic, no gene assigned.
- Bosentan [extracellular space] <=> Bosentan [periplasm]. Bosentan diffusion extracellular to periplasm, no gene assigned.
- Biotin [extracellular space] <=> Biotin [periplasm]. Biotin diffusion extracellular to periplasm, no gene assigned.
- Biotin [periplasm] <=> Biotin [cytosol]. Biotin uptake via permease (reversible), periplasmatic, no gene assigned.
- butanesulfonate [extracellular space] <=> butanesulfonate [periplasm]. butanesulfonate diffusion extracellular to periplasm, no gene assigned.
- ATP [cytosol] + butanesulfonate [periplasm] + Water [cytosol] => ADP [cytosol] + butanesulfonate [cytosol] + proton [cytosol] + hydrogenphosphate [cytosol]. butanesulfonate transport via ABC system, periplasmatic, no gene assigned.
- Benzamide [periplasm] + proton [periplasm] <=> Benzamide [cytosol] + proton [cytosol]. Benzamide transport via proton symport, periplasm, no gene assigned.
- Benzoic Acid Glucuronide [extracellular space] <=> Benzoic Acid Glucuronide [periplasm]. Benzoic Acid Glucuronide diffusion extracellular to periplasm, no gene assigned.
- Benzoic Acid Glucuronide [periplasm] + proton [periplasm] => Benzoic Acid Glucuronide [cytosol] + proton [cytosol]. Glucuronate transport in via proton symport Benzoic Acid Glucuronide, periplasmatic, no gene assigned.
- benzoate [cytosol] => benzoate [periplasm]. beta-glucuronidase reaction product export Benzoate, periplasmatic, no gene assigned.
- benzoate [extracellular space] <=> benzoate [periplasm]. benzoate diffusion extracellular to periplasm, no gene assigned.
- chenodeoxycholate [extracellular space] <=> chenodeoxycholate [periplasm]. chenodeoxycholate diffusion extracellular to periplasm, no gene assigned.
- chenodeoxycholate [periplasm] + proton [periplasm] <=> chenodeoxycholate [cytosol] + proton [cytosol]. Bile acid transport, chenodeoxycholate, periplasmatic, no gene assigned.
- calcium(2+) [extracellular space] <=> calcium(2+) [periplasm]. calcium(2+) diffusion extracellular to periplasm (EC 3.6.3.8), no gene assigned.
- calcium(2+) [periplasm] + proton [cytosol] => calcium(2+) [cytosol] + proton [periplasm]. Calcium transport via proton antiport, irreversible, periplasmatic, no gene assigned.
- S-carboxy ibuprofen glucuronide [extracellular space] <=> S-carboxy ibuprofen glucuronide [periplasm]. S-carboxy ibuprofen glucuronide diffusion extracellular to periplasm, no gene assigned.
- S-carboxy ibuprofen glucuronide [periplasm] + proton [periplasm] => S-carboxy ibuprofen glucuronide [cytosol] + proton [cytosol]. Glucuronate transport in via proton symport (in),S-carboxy ibuprofen glucuronide, periplasmatic, no gene assigned.
- S-carboxy ibuprofen [cytosol] => S-carboxy ibuprofen [periplasm]. beta-glucuronidase reaction product export,S-carboxy ibuprofen, periplasmatic, no gene assigned.
- S-carboxy ibuprofen [extracellular space] <=> S-carboxy ibuprofen [periplasm]. S-carboxy ibuprofen diffusion extracellular to periplasm, no gene assigned.
- Cob(I)alamin [extracellular space] <=> Cob(I)alamin [periplasm]. Cob(I)alamin diffusion extracellular to periplasm, no gene assigned.
- ATP [cytosol] + Cob(I)alamin [periplasm] + Water [cytosol] => ADP [cytosol] + Cob(I)alamin [cytosol] + proton [cytosol] + hydrogenphosphate [cytosol]. Cob(1)alamin transport via ABC system, periplasmatic (EC 3.6.3.33), no gene assigned.
- Cob(I)alamin [cytosol] => Cob(I)alamin [periplasm]. Cobalamin secretion, periplasmatic, no gene assigned.
- Cob(II)alamin [extracellular space] <=> Cob(II)alamin [periplasm]. Cob(II)alamin diffusion extracellular to periplasm, no gene assigned.
- ATP [cytosol] + Cob(II)alamin [periplasm] + Water [cytosol] => ADP [cytosol] + Cob(II)alamin [cytosol] + proton [cytosol] + hydrogenphosphate [cytosol]. Cob(II)alamin transport via ABC system, periplasmatic, no gene assigned.
- Carbamazepine Glucuronide [extracellular space] <=> Carbamazepine Glucuronide [periplasm]. Carbamazepine Glucuronide diffusion extracellular to periplasm, no gene assigned.
- Carbamazepine Glucuronide [periplasm] + proton [periplasm] => Carbamazepine Glucuronide [cytosol] + proton [cytosol]. Glucuronate transport in via proton symport Carbamazepine Glucuronide, periplasmatic, no gene assigned.
- Carbamazepine [cytosol] => Carbamazepine [periplasm]. beta-glucuronidase reaction product export Carbamazepine, periplasmatic, no gene assigned.
- Carbamazepine [extracellular space] <=> Carbamazepine [periplasm]. Carbamazepine diffusion extracellular to periplasm, no gene assigned.
- ATP [cytosol] + Cadmium [cytosol] + Water [cytosol] => ADP [cytosol] + Cadmium [periplasm] + proton [cytosol] + hydrogenphosphate [cytosol]. cadmium transport out via ABC system, periplasmatic, no gene assigned.
- Cadmium [extracellular space] <=> Cadmium [periplasm]. Cadmium diffusion extracellular to periplasm, no gene assigned.
- CD6168 Glucuronide [extracellular space] <=> CD6168 Glucuronide [periplasm]. CD6168 Glucuronide diffusion extracellular to periplasm, no gene assigned.
- CD6168 Glucuronide [periplasm] + proton [periplasm] => CD6168 Glucuronide [cytosol] + proton [cytosol]. Glucuronate transport in via proton symport CD6168 Glucuronide, periplasmatic, no gene assigned.
- CD6168 [cytosol] => CD6168 [periplasm]. beta-glucuronidase reaction product export CD6168, periplasmatic, no gene assigned.
- CD6168 [extracellular space] <=> CD6168 [periplasm]. CD6168 diffusion extracellular to periplasm, no gene assigned.
- cellobiose [extracellular space] <=> cellobiose [periplasm]. cellobiose diffusion extracellular to periplasm, no gene assigned.
- cellobiose [periplasm] + Phosphoenolpyruvate [cytosol] => 6-Phospho-beta-D-glucosyl-(1,4)-D-glucose [cytosol] + Pyruvate [cytosol]. cellobiose transport via PEPPyr PTS, periplasmatic, no gene assigned.
- L-cysteinylglycine [extracellular space] <=> L-cysteinylglycine [periplasm]. L-cysteinylglycine diffusion extracellular to periplasm, no gene assigned.
- ATP [cytosol] + L-cysteinylglycine [periplasm] + Water [cytosol] => ADP [cytosol] + L-cysteinylglycine [cytosol] + proton [cytosol] + hydrogenphosphate [cytosol]. L-cysteinylglycine transport via ABC system, periplasmatic, no gene assigned.
- Chloramphenicol 3-Glucuronide [extracellular space] <=> Chloramphenicol 3-Glucuronide [periplasm]. Chloramphenicol 3-Glucuronide diffusion extracellular to periplasm, no gene assigned.
- Chloramphenicol 3-Glucuronide [periplasm] + proton [periplasm] => Chloramphenicol 3-Glucuronide [cytosol] + proton [cytosol]. Glucuronate transport in via proton symport Chloramphenicol 3-Glucuronide, periplasmatic, no gene assigned.
- Chloramphenicol [cytosol] => Chloramphenicol [periplasm]. beta-glucuronidase reaction product export Chloramphenicol, periplasmatic, no gene assigned.
- Chloramphenicol [extracellular space] <=> Chloramphenicol [periplasm]. Chloramphenicol diffusion extracellular to periplasm, no gene assigned.
- Cholate [extracellular space] <=> Cholate [periplasm]. Cholate diffusion extracellular to periplasm, no gene assigned.
- Cholate [periplasm] + proton [periplasm] <=> Cholate [cytosol] + proton [cytosol]. Bile acid transport, cholate, periplasmatic, no gene assigned.
- Choline [extracellular space] <=> Choline [periplasm]. Choline diffusion extracellular to periplasm, no gene assigned.
- Choline [periplasm] + proton [periplasm] <=> Choline [cytosol] + proton [cytosol]. choline transport via proton symport, reversible, periplasmatic, no gene assigned.
- Citrate [extracellular space] <=> Citrate [periplasm]. Citrate diffusion extracellular to periplasm, no gene assigned.
- Citrate [periplasm] + Succinate [cytosol] <=> Citrate [cytosol] + Succinate [periplasm]. Citrate transport via succinate antiport, periplasmatic, no gene assigned.
- 2 proton [periplasm] + Succinate [periplasm] => 2 proton [cytosol] + Succinate [cytosol]. succinate transport via proton symport (2 H), periplasmatic, no gene assigned.
- Succinate [cytosol] <=> Succinate [periplasm]. Succinate transport via diffusion, periplasmatic, no gene assigned.
- 3 proton [periplasm] + Succinate [periplasm] => 3 proton [cytosol] + Succinate [cytosol]. Succintate transport via proton symport (3 H), periplasmatic, no gene assigned.
- Succinate [extracellular space] <=> Succinate [periplasm]. Succinate diffusion extracellular to periplasm, no gene assigned.
- ATP [cytosol] + 2 Citrate [periplasm] + Fe3+ [periplasm] + Water [cytosol] => ADP [cytosol] + 2 Citrate [cytosol] + Fe3+ [cytosol] + proton [cytosol] + hydrogenphosphate [cytosol]. iron (III) dicitrate transport via ABC system, periplasmatic, no gene assigned.
- Carboxycelecoxib Glucuronide [extracellular space] <=> Carboxycelecoxib Glucuronide [periplasm]. Carboxycelecoxib Glucuronide diffusion extracellular to periplasm, no gene assigned.
- Carboxycelecoxib Glucuronide [periplasm] + proton [periplasm] => Carboxycelecoxib Glucuronide [cytosol] + proton [cytosol]. Glucuronate transport in via proton symport Carboxycelecoxib Glucuronide, periplasmatic, no gene assigned.
- Carboxycelecoxib [cytosol] => Carboxycelecoxib [periplasm]. beta-glucuronidase reaction product export Carboxycelecoxib, periplasmatic, no gene assigned.
- Carboxycelecoxib [extracellular space] <=> Carboxycelecoxib [periplasm]. Carboxycelecoxib diffusion extracellular to periplasm, no gene assigned.
- Celecoxib Glucuronide [extracellular space] <=> Celecoxib Glucuronide [periplasm]. Celecoxib Glucuronide diffusion extracellular to periplasm, no gene assigned.
- Celecoxib Glucuronide [periplasm] + proton [periplasm] => Celecoxib Glucuronide [cytosol] + proton [cytosol]. Glucuronate transport in via proton symport Celecoxib Glucuronide, periplasmatic, no gene assigned.
- Celecoxib [cytosol] => Celecoxib [periplasm]. beta-glucuronidase reaction product export Celecoxib, periplasmatic, no gene assigned.
- Celecoxib [extracellular space] <=> Celecoxib [periplasm]. Celecoxib diffusion extracellular to periplasm, no gene assigned.
- Clopidogrel Carboxylic Acid [cytosol] => Clopidogrel Carboxylic Acid [periplasm]. beta-glucuronidase reaction product export Clopidogrel Carboxylic Acid, periplasmatic, no gene assigned.
- Clopidogrel Carboxylic Acid [extracellular space] <=> Clopidogrel Carboxylic Acid [periplasm]. Clopidogrel Carboxylic Acid diffusion extracellular to periplasm, no gene assigned.
- Clopidogrel Acyl-Beta-D-Glucuronide [extracellular space] <=> Clopidogrel Acyl-Beta-D-Glucuronide [periplasm]. Clopidogrel Acyl-Beta-D-Glucuronide diffusion extracellular to periplasm, no gene assigned.
- Clopidogrel Acyl-Beta-D-Glucuronide [periplasm] + proton [periplasm] => Clopidogrel Acyl-Beta-D-Glucuronide [cytosol] + proton [cytosol]. Glucuronate transport in via proton symport Clopidogrel Acyl-Beta-D-Glucuronide, periplasmatic, no gene assigned.
- Chloride [extracellular space] <=> Chloride [periplasm]. Chloride diffusion extracellular to periplasm, no gene assigned.
- Chloride [periplasm] <=> Chloride [cytosol]. Major Facilitator(MFS) TCDB:2.A.1.14.6, periplasmatic, no gene assigned.
- Carbon dioxide [extracellular space] <=> Carbon dioxide [periplasm]. carbon dioxide diffusion extracellular to periplasm, no gene assigned.
- Carbon dioxide [periplasm] <=> Carbon dioxide [cytosol]. CO2 Transporter via Diffusion, periplasmatic, no gene assigned.
- Co2+ [extracellular space] <=> Co2+ [periplasm]. Co2+ diffusion extracellular to periplasm, no gene assigned.
- Co2+ [cytosol] <=> Co2+ [periplasm]. cobalt transport in/out via permease (no H+), periplasmatic, no gene assigned.
- L-Carnitine [extracellular space] <=> L-Carnitine [periplasm]. L-Carnitine diffusion extracellular to periplasm, no gene assigned.
- L-Carnitine [periplasm] + gamma-butyrobetaine [cytosol] <=> L-Carnitine [cytosol] + gamma-butyrobetaine [periplasm]. Carnitine/butyrobetaine antiporter, periplasmatic, no gene assigned.
- gamma-butyrobetaine [extracellular space] <=> gamma-butyrobetaine [periplasm]. gamma-butyrobetaine diffusion extracellular to periplasm, no gene assigned.
- cerivastatin-M1 [cytosol] => cerivastatin-M1 [periplasm]. beta-glucuronidase reaction product export cerivastatin-M1, periplasmatic, no gene assigned.
- cerivastatin-M1 [extracellular space] <=> cerivastatin-M1 [periplasm]. cerivastatin-M1 diffusion extracellular to periplasm, no gene assigned.
- cerivastatin-M23 [cytosol] => cerivastatin-M23 [periplasm]. beta-glucuronidase reaction product export cerivastatin-M23, periplasmatic, no gene assigned.
- cerivastatin-M23 [extracellular space] <=> cerivastatin-M23 [periplasm]. cerivastatin-M23 diffusion extracellular to periplasm, no gene assigned.
- cytosine [extracellular space] <=> cytosine [periplasm]. cytosine diffusion extracellular to periplasm, no gene assigned.
- cytosine [periplasm] + proton [periplasm] => cytosine [cytosol] + proton [cytosol]. cytosine transport in via proton symport, periplasmatic, no gene assigned.
- crotonobetaine [extracellular space] <=> crotonobetaine [periplasm]. crotonobetaine diffusion extracellular to periplasm, no gene assigned.
- crotonobetaine [cytosol] => crotonobetaine [periplasm]. Crotonobetaine transport, periplasmatic, no gene assigned.
- Cu2+ [extracellular space] <=> Cu2+ [periplasm]. Cu2+ diffusion extracellular to periplasm, no gene assigned.

Subsystem: Transport, periplasmatic